2702.173 (emmamglass/bacterialvaginosis_interactions): Reactions with no subsystem
Organism: Gardnerella vaginalis
91 reactions and 40 genes.
Gene identifiers with a prefix, such as gva:HMPREF0424_1294, appear to be sequence matches in KEGG and can belong to other species.

reaction | equation | compartment | EC | gene rule | PMID
Alpha-Amylase, Amy3, Putative / 1,4-Alpha-D-Glucan Glucanohydrolase, Putative | Starch <-> Dextrin | cytosol | 3.2.1.1 | gva:HMPREF0424_1294 or gva:HMPREF0424_0609 or lfb:C1X05_08485 | -
Os03g0599800 protein | UDP-L-arabinofuranose <-> UDP-L-arabinose | cytosol | 5.4.99.30 | gva:HMPREF0424_1179 or lacy:A4V08_23345 | -
ATP:adenylylsulfate 3'-phosphotransferase | Adenylylselenate + ATP <-> 3'-Phosphoadenylylselenate + ADP + H+ | cytosol | 2.7.1.25 | pcay:FRD00_13355 or pmob:HG718_01310 or rpe:RPE_1761 or abq:ABAZ39_06030 or azt:TSH58p_03810 | -
N-Acetylmuramoyl-Ala amidohydrolase | N-Acetylmuramoyl-Ala + H2O <-> N-Acetyl-D-muramoate + L-Alanine | cytosol | 3.5.1.28 | aur:HMPREF9243_1865 or lagl:BEN83_03485 or cth:Cthe_0605 | -
aminopeptidase (ala-his) | L-ala-L-his + H2O <-> L-Histidine + L-Alanine | cytosol | - | - | -
aminopeptidase (ala-gln) | L-ala-L-gln + H2O <-> L-Alanine + L-Glutamine | cytosol | - | - | -
aminopeptidase (ala-leu) | L-ala-L-leu + H2O <-> L-Alanine + L-Leucine | cytosol | - | - | -
Protein biosynthesis | 0.5 L-Alanine + 0.25 L-Arginine + 0.5 L-Asparagine + 0.5 L-Aspartate + 0.05 L-Cysteine + 0.25 L-Glutamine + 0.5 L-Glutamate + 0.5 Glycine + 0.05 L-Histidine + 0.5 L-Isoleucine + 0.5 L-Leucine + 0.5 L-Lysine + 0.25 L-Methionine + 0.5 L-Phenylalanine + 0.25 L-Proline + 0.5 L-Serine + 0.5 L-Threonine + 0.05 L-Tryptophan + 0.25 L-Tyrosine + 0.5 L-Valine + H2O + 20 ATP -> Protein biosynthesis + 20 ADP + 20 Phosphate | cytosol | - | - | -
Biomass Reaction | 0.4 Protein biosynthesis + 0.15 RNA transcription + 0.05 DNA replication + 0.05 Lipid + 0.2 Cell Wall polymer + 0.2 Cofactor Pool + 20 H2O + 20 ATP -> Biomass + 20 ADP + 20 Phosphate | cytosol | - | - | -
aminopeptidase (met-ala) | L-met-L-ala + H2O <-> L-Alanine + L-Methionine | cytosol | - | - | -
Pled | 2 GTP <-> cdiGMP + 2 PPi + 2 H+ | cytosol | 2.7.7.65 | gba:J421_2715 or cpaf:C6V80_04745 or mbu:Mbur_1899 or wsu:WS0344 or pcay:FRD00_28285 or bmx:BMS_2753 | -
ATP:N-acetyl-D-glucosamine 1-phosphotransferase | N-Acetyl-beta-D-glucosamine + ATP <-> 2-acetamido-2-deoxy-1-O-phosphonato-alpha-D-glucopyranose + ADP + H+ | cytosol | 2.7.1.162 | mro:MROS_1678 | -
R05617_c | 14 Farnesylfarnesylgeraniol + 37 1-4-Dihydroxy-2-naphthoate <-> 47 2dmmq7 + 27 CO2 + 14 PPi + 135 H+ | cytosol | - | gva:HMPREF0424_0615 | -
O3-Acetyl-L-serine acetate-lyase (adding hydrogen sulfide) | H2S2O3 + O-Acetyl-L-serine + trdrd <-> Acetate + Sulfite + H+ + L-Cysteine + trdox | cytosol | 2.5.1.47, 2.5.1.49 | gva:HMPREF0424_0640 or gva:HMPREF0424_0549 or pfla:Pflav_073950 | -
Citrate Oxaloacetate-Lyase (Forming Acetate From The Pro-S Carboxymethyl Group Of Citrate) | Citrate <-> Acetate + Oxaloacetate | cytosol | 4.1.3.6 | - | -
Hydrogen Sulfide Nadp Oxidoreductase | 3 H2O + NADP + H2S <-> NADPH + 5 H+ + Sulfite | cytosol | - | - | -
Amp,Sulfite:Thioredoxin-Disulfide Oxidoreductase(Adenosine-5'-Phosphosulfate-Forming) | APS + trdrd <-> AMP + H+ + Sulfite + trdox | cytosol | 1.8.4.10 | - | -
Monocarboxylic acid amide amidohydrolase | Monocarboxylic acid amide + H2O <-> Carboxylic acid + NH3 | cytosol | 3.5.1.4 | lagg:B0E33_10030 | -
dTDPglucose 4-epimerase | dTDPglucose <-> dTDP-galactose | cytosol | 5.1.3.2 | gva:HMPREF0424_1119 | -
biotin carboxylase | ATP + H2CO3 + Holo-[carboxylase] <-> Carboxybiotin-carboxyl-carrier protein + ADP + Phosphate + H+ | cytosol | 6.3.4.14 | gva:HMPREF0424_1199 | -
Atp:L-Selenomethione S-Adenosyltransferase | H2O + ATP + Selenomethionine <-> Se-Adenosylselenomethionine + Phosphate + PPi + H+ | cytosol | 2.5.1.6 | gva:HMPREF0424_0913 or geq:CG018_04705 | -
Fructokinase | ATP + D-Fructose <-> ADP + H+ + D-fructose-6-phosphate | cytosol | 2.7.1.1, 2.7.1.4 | gva:HMPREF0424_0462 | -
(S)-2-Acetolactate pyruvate-lyase (carboxylating) | 2-Hydroxyethyl-ThPP + Pyruvate <-> TPP + (2S)-2-hydroxy-2-methyl-3-oxobutanoate | cytosol | 2.2.1.6 | gva:HMPREF0424_1043 | -
(S)-2-Aceto-2-hydroxybutanoate pyruvate-lyase (carboxylating) | 2-Oxobutyrate + 2-Hydroxyethyl-ThPP <-> 2-Aceto-2-hydroxybutanoate + TPP | cytosol | 2.2.1.6 | gva:HMPREF0424_1043 | -
2-Acetolactate pyruvate-lyase (carboxylating) | Pyruvate + 2-Hydroxyethyl-ThPP <-> TPP + ALCTT | cytosol | 2.2.1.6 | gva:HMPREF0424_1043 | -
tRNA-guanine:queuine tRNA-ribosyltransferase | Base Q + tRNA guanine <-> tRNA queuine + Guanine | cytosol | 2.4.2.29 | gva:HMPREF0424_1343 | -
CTP:tRNA cytidylyltransferase | tRNA with a 3' cytidine + CTP <-> tRNA with a 3' CC + PPi + H+ | cytosol | 2.7.7.72 | chu:CHU_2535 | -
ATP:tRNA adenylyltransferase | tRNA with a 3' CC + ATP <-> tRNA with a 3' CCA end + PPi + H+ | cytosol | 2.7.7.72 | chu:CHU_2535 | -
fatty-acid--CoA ligase (n-C24:0), peroxisomal | tetracosanoate + ATP + CoA -> Lignoceroyl-CoA + PPi + AMP + H+ | cytosol | - | - | -
fatty acid oxidation (tetradecansoyl-CoA), peroxisomal | 3 H2O + 3 NAD + 3 O2 + 3 CoA + Lignoceroyl-CoA <-> 3 NADH + 3 Acetyl-CoA + 3 H2O2 + 3 H+ + strcoa | cytosol | - | - | -
Threonine dehydrogenase | Acetyl-CoA + Glycine + H2 -> CoA + L-Threonine | cytosol | - | - | -
Fatty acid oxidation (double bond on odd num. carbon), peroxisomal | 6 H2O + 6 NAD + 5 O2 + 6 CoA + Tetradecenoyl-CoA <-> 6 NADH + 7 Acetyl-CoA + 5 H2O2 + 7 H+ | cytosol | - | - | -
Cofactor Pool | 0.005 BIOT + 0.005 PAN + 0.005 Pyridoxol + 0.005 Folate + 0.005 Nicotinamide + 0.005 ABEE + 0.005 Riboflavin + 0.005 Thiamin + 0.005 Co2+ + 0.005 Mn2+ + 0.005 Mg + 0.005 Na+ + 0.005 Ca2+ + 0.005 Fe2+ + 0.005 K+ + 0.005 Cl- + 0.005 Acetyl-CoA + 0.0005 CoA + 0.0005 FAD + 0.005 NAD + 0.005 NADH + 0.005 NADP + 0.005 NADPH + 0.005 ATP + 0.005 ADP + 0.5 Phosphate + 0.005 PPi + 0.005 GTP + 0.005 GDP -> Cofactor Pool | cytosol | - | - | -
stearoyl-1-acylglycerol-3-phosphate O-acyltransferase | H+ + strcoa + 1-octadecanoyl-sn-glycerol 3-phosphate <-> CoA + 1,2-dioctadecanoyl-sn-glycerol 3-phosphate | cytosol | 2.3.1.51 | - | -
cardiolipin hydrolase (periplasm, n-C18:0) | cardiolipin tetraoctadecanoyl + H2O <-> 1,2-dioctadecanoyl-sn-glycerol 3-phosphate + Phosphatidylglycerol dioctadecanoyl | cytosol | - | - | -
cardiolipin synthase (periplasmic, n-C18:0) | 2 Phosphatidylglycerol dioctadecanoyl <-> Glycerol + cardiolipin tetraoctadecanoyl | cytosol | - | - | -
Lipid composition | 0.005 Phosphatidylglycerophosphate ditetradecanoyl + 0.005 Phosphatidylglycerophosphate dihexadecanoyl + 0.005 Phosphatidylglycerol dioctadecanoyl + 0.005 Diglucosyl-1,2 dipalmitoylglycerol + 0.005 Diglucosyl-1,2 dimyristoylglycerol + 0.005 Monoglucosyl-1,2 dipalmitoylglycerol + 0.005 Monoglucosyl-1,2 dimyristoylglycerol -> Lipid | cytosol | - | - | -
Teichoic acid biosynthesis | N-Acetyl-beta-D-mannosaminyl-1,4-N-acetyl-D- glucosaminyldiphosphoundecaprenol + CDPglycerol -> Teichoic acid + CMP | cytosol | - | - | -
Gram positive cell wall biosynthesis | 0.05 Teichoic acid + 1.5 generic peptidoglycan (mass) -> Cell Wall polymer | cytosol | - | - | -
RXN-12641 | DIHYDRO-SPHINGOSINE + NAD <-> 3-Dehydrosphinganine + NADH + H+ | cytosol | 1.1.1.- | - | -
R08125 | H2O + Fructoselysine 6-phosphate <-> L-Lysine + 6-O-phosphonato-alpha-D-glucopyranose | cytosol | 3.5.-.- | - | -
Glucose 6-Phosphate Dehydrogenase (G6P-A) | NADP + 6-O-phosphonato-alpha-D-glucopyranose <-> NADPH + H+ + 6-phospho-D-glucono-1-5-lactone | cytosol | 1.1.1.49 | gva:HMPREF0424_0185 | -
aminopeptidase (pro-gly) | L-Prolinylglycine + H2O -> Glycine + 2 H+ + L-Proline | cytosol | 3.4.11.2 | - | -
Phosphatidylglycerol synthase (n-C16:0) | CDP-1,2-dihexadecanoylglycerol + Glycerol-3-phosphate <-> Phosphatidylglycerophosphate dihexadecanoyl + CMP | cytosol | 2.7.8.5 | - | -
Pyridoxal 5'-Phosphate Synthase (Glutamine Hydrolyzing) | NH3 + ribose-5-phosphate + Glyceraldehyde3-phosphate -> Pyridoxal phosphate + 4 H2O + Phosphate + H+ | cytosol | 4.3.3.6 | - | -
Protoporphyrinogen oxidase | 3 O2 + 6 H+ + ProtoporphyrinogenIX <-> 6 H2O + Protoporphyrin | cytosol | 1.3.3.4 | - | -
protoporphyrinogen oxidase anaerobic | ProtoporphyrinogenIX <-> 6 H+ + Protoporphyrin | cytosol | - | - | -
Pyruvate Oxidase (2) | H2O + 1.5 O2 + Phosphate + Pyruvate + H+ <-> CO2 + 2 H2O2 + Acetylphosphate | cytosol | - | - | -
Peptidoglycan synthesis | Undecaprenyl-diphospho-N-acetylmuramoyl-(N-acetylglucosamine)-L-alanyl-gamma-D-glutamyl-L-lysyl-D-alanyl-D-alanine + Undecaprenyl-diphospho-N-acetylmuramoyl--N-acetylglucosamine-L-ala-D-glu-meso-2-6-diaminopimeloyl-D-ala-D-ala + 4 ATP + H2O -> generic peptidoglycan (mass) + Bactoprenyl diphosphate + 0.5 D-Alanine + 4 ADP + 4 Phosphate | cytosol | - | - | -
UDP-N-acetylmuramoyl-L-alanyl-D-gamma-glutamyl-meso-2,6-diaminopimelate-D-alanine L,D-carboxypeptidase | UDP-N-acetylmuramoyl-L-alanyl-D-gamma-glutamyl-meso-2,6-diaminopimelate-D-alanine + H2O <-> D-Alanine + UDP-N-acetylmuramoyl-L-alanyl-D-gamma-glutamyl-meso-2-6-diaminopimelate | cytosol | - | - | -
undecaprenyl-diphosphate synthase | (E,E,E,E,E,E,E,Z,Z) Decaprenyl diphosphate + Isopentenyldiphosphate <-> PPi + H+ + Bactoprenyl diphosphate | cytosol | - | - | -
Biotin synthase | Dethiobiotin + H2O + ATP + 2 NAD + H2S -> 2 NADH + PPi + AMP + 3 H+ + BIOT | cytosol | - | - | -
myristoyl-glycerol-3-phosphate O-acyltransferase | Myristoyl-CoA + Glycerol-3-phosphate <-> 1-tetradecanoyl-sn-glycerol 3-phosphate + CoA | cytosol | 2.3.1.15 | - | -
myristoyl-1-acylglycerol-3-phosphate O-acyltransferase | H+ + Myristoyl-CoA + 1-tetradecanoyl-sn-glycerol 3-phosphate <-> 1,2-ditetradecanoyl-sn-glycerol 3-phosphate + CoA | cytosol | 2.3.1.51 | - | -
CDP-Diacylglycerol pyrophostatase (n-C14:0) | CDP-1,2-ditetradecanoylglycerol + H2O <-> CMP + H+ + 1,2-ditetradecanoyl-sn-glycerol 3-phosphate | cytosol | 3.6.1.26 | - | -
diacylglycerol kinase (n-C14:0) | ATP + 1,2-Diacyl-sn-glycerol ditetradecanoyl <-> ADP + 1,2-ditetradecanoyl-sn-glycerol 3-phosphate | cytosol | 2.7.1.107 | - | -
Sodium Pump | H2O [extracellular] + 2 K+ [extracellular] + ATP [cytosol] + 3 Na+ [extracellular] <-> 2 K+ [cytosol] + ADP [cytosol] + Phosphate [cytosol] + H+ [cytosol] + 3 Na+ [cytosol] | several | 3.6.3.9, 7.2.2.l | - | -
Phosphatidylglycerol synthase (n-C14:0) | CDP-1,2-ditetradecanoylglycerol + Glycerol-3-phosphate <-> Phosphatidylglycerophosphate ditetradecanoyl + CMP | cytosol | 2.7.8.5 | - | -
Decaprenyl diphosphate synthase | 7 Isopentenyldiphosphate + Farnesyldiphosphate <-> 7 PPi + 7 H+ + (E,E,E,E,E,E,E,Z,Z) Decaprenyl diphosphate | cytosol | - | - | -
DNA replication | dATP + 0.5 dCTP + TTP + 0.5 dGTP + 4 ATP + H2O -> DNA replication + 4 ADP + 4 Phosphate + PPi | cytosol | - | - | -
Hydrogen selenide:NADP+ oxidoreductase | 3 H2O + 3 NADPH + Selenide <-> 3 NADP + 10 H+ + Selenite | cytosol | 1.8.1.2 | - | -
Hydrogen-sulfide:ferredoxin oxidoreductase | 3 H2O + Selenide + 6 Oxidizedferredoxin <-> 7 H+ + Selenite + 6 Reducedferredoxin | cytosol | 1.8.7.1 | - | -
Ornithine Ketoacid Aminotransferase | Ornithine + p-hydroxyphenylpyruvate <-> L-Tyrosine + L-Glutamate5-semialdehyde | cytosol | 2.6.1.13 | - | -
diacylglycerol kinase (n-C16:0) | 1,2-Diacyl-sn-glycerol dihexadecanoyl + ATP <-> 1,2-dihexadecanoyl-sn-glycerol 3-phosphate + ADP | cytosol | 2.7.1.107 | - | -
palmitoyl-1-acylglycerol-3-phosphate O-acyltransferase | 1-hexadecanoyl-sn-glycerol 3-phosphate + Palmitoyl-CoA <-> CoA + 1,2-dihexadecanoyl-sn-glycerol 3-phosphate | cytosol | 2.3.1.51 | - | -
CDP-Diacylglycerol pyrophostatase (n-C16:0) | CDP-1,2-dihexadecanoylglycerol + H2O <-> CMP + H+ + 1,2-dihexadecanoyl-sn-glycerol 3-phosphate | cytosol | 3.6.1.26 | - | -
(E)-Octaprenyl-Diphosphate:Isopentenyl-Diphosphate Octaprenyltranstransferase | Isopentenyldiphosphate + Farnesylfarnesylgeraniol -> Solanesyl diphosphate + PPi + H+ | cytosol | 2.5.1.-, 2.5.1.84, 2.5.1.85 | - | -
OPPSYN-RXN | Solanesyl diphosphate + Isopentenyldiphosphate -> (2E,6E,10E,14E,18E,22E,26E,30E,34E)-3,7,11,15,19,23,27,31,35,39-decamethyltetraconta-2,6,10,14,18,22,26,30,34,38-decaen-1-yl diphosphate + PPi + H+ | cytosol | 2.5.1.- | - | -
undecaprenyl-diphosphate synthase | Isopentenyldiphosphate + (2E,6E,10E,14E,18E,22E,26E,30E,34E)-3,7,11,15,19,23,27,31,35,39-decamethyltetraconta-2,6,10,14,18,22,26,30,34,38-decaen-1-yl diphosphate -> PPi + H+ + Bactoprenyl diphosphate | cytosol | - | - | -
Glycerol-3-Phosphate: Acyl-Coa Acyltransferase (16:0) | H+ + Glycerol-3-phosphate + Palmitoyl-CoA <-> CoA + 1-hexadecanoyl-sn-glycerol 3-phosphate | cytosol | 2.3.1.15 | - | -
5',5'''-P-1,P-4-tetraphosphate phosphorylase | ADP + GTP + H+ <-> H2O + Phosphate + AppppA | cytosol | - | - | -
UTP:Sedoheptulose 7-phosphate 1-phosphotransferase | UTP + Sedoheptulose7-phosphate <-> UDP + H+ + Sedoheptulose 1,7-bisphosphate | cytosol | 2.7.1.11 | - | -
myristoyl-UDP-glucosyltransferase (monoglucosyl) | 1,2-Diacyl-sn-glycerol ditetradecanoyl + UDP-glucose <-> UDP + Monoglucosyl-1,2 dimyristoylglycerol | cytosol | - | - | -
myristoyl-UDP-glucosyltransferase (diglucosyl) | Monoglucosyl-1,2 dimyristoylglycerol + UDP-glucose <-> Diglucosyl-1,2 dimyristoylglycerol + UDP | cytosol | - | - | -
Utp-Monosaccharide-1-Phosphate Uridylyltransferase | UTP + N-Acetyl-D-glucosamine1-phosphate <-> UDP-N-acetyl-D-mannosamine + PPi | cytosol | 2.7.7.64 | - | -
palmitoyl-UDP-glucosyltransferase (monoglucosyl) | UDP-glucose + 1,2-Diacyl-sn-glycerol dihexadecanoyl <-> UDP + Monoglucosyl-1,2 dipalmitoylglycerol | cytosol | - | - | -
palmitoyl-UDP-glucosyltransferase (diglucosyl) | Monoglucosyl-1,2 dipalmitoylglycerol + UDP-glucose <-> Diglucosyl-1,2 dipalmitoylglycerol + UDP | cytosol | - | - | -
RNA transcription | 0.5 CTP + 0.5 UTP + 2 ATP + 0.5 GTP + H2O -> RNA transcription + 2 ADP + 2 Phosphate + PPi | cytosol | - | - | -
Myristicoyl-CoA desaturase (n-C14:0CoA -> n-C14:1CoA) | NADPH + O2 + 2 H+ + Myristoyl-CoA <-> 2 H2O + NADP + Tetradecenoyl-CoA | cytosol | - | - | -
rxn41598_c | 40 H2O + 40 ATP + N2 + 12 Reduced-ferredoxins <-> 40 ADP + 40 Phosphate + 2 NH3 + 26 H+ + 3 H2 + 12 Oxidized-ferredoxins | cytosol | 1.18.6.2 | - | -
UDP-N-acetylmuramate:L-alanyl-gamma-D-glutamyl-meso-diaminopimelate-D-alanine ligase | ATP + UDP-MurNAc + L-alanine-D-glutamate-meso-2,6-diaminoheptanedioate-D-alanine <-> ADP + Phosphate + H+ + UDP-N-acetylmuramoyl-L-alanyl-D-gamma-glutamyl-meso-2,6-diaminopimelate-D-alanine | cytosol | - | - | -
QUINOLINATE-SYNTHE-MULTI-RXN | O2 + L-Aspartate + Glycerone-phosphate -> 2 H2O + Phosphate + H2O2 + H+ + Quinolinate | cytosol | - | - | -
Nicotinate Nucleotide Pyrophosphate Phosphoribosyltransferase Carboxylating | 3 Quinolinate + H+ + 5 PRPP -> 6 PPi + 13 CO + 3 Nicotinate ribonucleotide | cytosol | - | - | -
rxn41610_c | Phosphate + Celloheptaose <-> Glucose-1-phosphate + Maltohexaose | cytosol | - | - | -
Maltodextrin phosphorylase (maltohexaose) | Maltohexaose + Phosphate <-> Maltopentaose + Glucose-1-phosphate | cytosol | - | - | -
Maltodextrin phosphorylase (maltopentaose) | Phosphate + Maltopentaose <-> Maltotetraose + Glucose-1-phosphate | cytosol | - | - | -
acyl carrier protein synthase, mitochondrial | H2O + CoA -> Adenosine 3-5-bisphosphate + 2 H+ + Phosphopantetheine | cytosol | - | - | -
3'(2'),5'-BISPHOSPHATE-NUCLEOTIDASE-RXN | Adenosine 3-5-bisphosphate + H2O -> Phosphate + AMP | cytosol | 3.1.3.7 | gva:HMPREF0424_0442 or dal:Dalk_2742 or kst:KSMBR1_2007 | -
Cyanoglycoside glucohydrolase | Cyanoglycoside + H2O <-> Cyanohydrin + D-Glucose | cytosol | 3.2.1.21 | now:GBF35_11770 or noa:BKM31_32915 | -
B-Galactosidase | Galactose + D-Glucose -> LACT + H2O | cytosol | 3.2.1.108, 3.2.1.23 | bbf:BBB_0459 | -
UDPglucose:(S)-4-hydroxymandelonitrile beta-D-glucosyltransferase | UDP-glucose + Cyanohydrin <-> Cyanoglycoside + UDP | cytosol | 2.4.1.178, 2.4.1.63, 2.4.1.85 | - | -